Cholesterol metabolism in Helicobacter pylori OK310
Subsystem of AGORA2 Helicobacter pylori OK310, a genome-scale metabolic model of Helicobacter pylori OK310, version 2.01. It holds 4 reactions and 3 genes.
Reactions are grouped by the subsystem they have in other AGORA2 strains.

reaction | equation | compartment | EC | gene rule | PMID
Dimethylallyltranstransferase | Dimethylallyl diphosphate + Isopentenyl diphosphate => Geranyl diphosphate + Diphosphate | cytoplasm | 2.5.1.1 | unknown genes and HPOK310_RS04520 and unknown gene | -
Geranyltranstransferase | Geranyl diphosphate + Isopentenyl diphosphate => Farnesyl diphosphate + Diphosphate | cytoplasm | 2.5.1.10 | (unknown gene and HPOK310_RS04520 and unknown genes or HPOK310_RS04520 | -
Farnesyltranstransferase (Trans, Trans, Cis-Geranylgeranyl Diphosphate-Generating) | Farnesyl diphosphate + Isopentenyl diphosphate => Diphosphate + trans,trans,cis-Geranylgeranyl diphosphate | cytoplasm | 2.5.1.- | HPOK310_RS05810 | -
Squalene epoxidase (nad[c]) | H+ + NADH + O2 + squalene => (S)-2,3-epoxysqualene + H2O + NAD+ | cytoplasm | - | sodB | -

Genes: HPOK310_RS04520, HPOK310_RS05810, sodB